Cardiolipin Biosynthesis CL(14:0/20:0/i-20:0/25:0) (SMP0201638)

Organism: Homo sapiens
Category: Metabolite Pathway / Metabolic

Description:
Cardiolipin (CL) is an important component of the inner mitochondrial membrane where it constitutes about 20% of the total lipid composition. It is essential for the optimal function of numerous enzymes that are involved in mitochondrial energy metabolism (Wikipedia). Cardiolipin biosynthesis occurs mainly in the mitochondria, but there also exists an alternative synthesis route for CDP-diacylglycerol that takes place in the endoplasmic reticulum. This second route may supplement this pathway. All membrane-localized enzymes are coloured dark green in the image. First, dihydroxyacetone phosphate (or glycerone phosphate) from glycolysis is used by the cytosolic enzyme glycerol-3-phosphate dehydrogenase [NAD(+)] to synthesize sn-glycerol 3-phosphate. Second, the mitochondrial outer membrane enzyme glycerol-3-phosphate acyltransferase esterifies an acyl-group to the sn-1 position of sn-glycerol 3-phosphate to form 1-acyl-sn-glycerol 3-phosphate (lysophosphatidic acid or LPA). Third, the enzyme 1-acyl-sn-glycerol-3-phosphate acyltransferase converts LPA into phosphatidic acid (PA or 1,2-diacyl-sn-glycerol 3-phosphate) by esterifying an acyl-group to the sn-2 position of the glycerol backbone. PA is then transferred to the inner mitochondrial membrane to continue cardiolipin synthesis. Fourth, magnesium-dependent phosphatidate cytidylyltransferase catalyzes the conversion of PA into CDP-diacylglycerol. Fifth, CDP-diacylglycerol--glycerol-3-phosphate 3-phosphatidyltransferase synthesizes phosphatidylglycerophosphate (PGP). Sixth, phosphatidylglycerophosphatase and protein-tyrosine phosphatase dephosphorylates PGP to form phosphatidylglycerol (PG). Last, cardiolipin synthase catalyzes the synthesis of cardiolipin by transferring a phosphatidyl group from a second CDP-diacylglycerol to PG. It requires a divalent metal cation cofactor.

References:
PMID 16678169, PMID 21173190, PMID 22409430, PMID 16460752, PMID 24549054, PMID 7772607, PMID 14702039, PMID 17974005